cerevisiaeMod1accoa (notblank/Sacaromises-B-and-C): Transport, Peroxisomal
Organism: Saccharomyces cerevisiae S288C
43 reactions and 4 genes.
The model file names no subsystems; reactions are grouped by the subsystem or pathway that their identifiers have in BiGG, VMH, KEGG or MetaCyc, so a group may be only a fragment of its pathway.

1. 3  4 hydroxyphenyl pyruvate peroxisomal transport via proton symport
   3-(4-Hydroxyphenyl)pyruvate [cytosol] + H+ [cytosol] ⇌ 3-(4-Hydroxyphenyl)pyruvate [peroxisome/glyoxysome] + H+ [peroxisome/glyoxysome]

2. 4 hydroxy 2 oxoglutarate peroxisomal transport via diffusion
   4 Hydroxy 2 oxoglutarate [cytosol] ⇌ 4 Hydroxy 2 oxoglutarate [peroxisome/glyoxysome]

3. Acetylcarnitine transport out of peroxisome
   O Acetylcarnitine [peroxisome/glyoxysome] → O Acetylcarnitine [cytosol]

4. Acetate transport  peroxisomal
   Acetate [cytosol] ⇌ Acetate [peroxisome/glyoxysome]

5. AKG transporter  peroxisome
   2-Oxoglutarate [cytosol] ⇌ 2-Oxoglutarate [peroxisome/glyoxysome]

6. Aspartate glutamate peroxisomal shuttle
   L-Aspartate [cytosol] + L-Glutamate [peroxisome/glyoxysome] ⇌ L-Aspartate [peroxisome/glyoxysome] + L-Glutamate [cytosol]

7. AMPATP transporter  peroxisomal
   AMP [peroxisome/glyoxysome] + ATP [cytosol] + H+ [peroxisome/glyoxysome] → AMP [cytosol] + ATP [peroxisome/glyoxysome] + H+ [cytosol]
   Genes: ANT1 [YPR128C]

8. ADPATP transporter  peroxisomal
   ADP [peroxisome/glyoxysome] + ATP [cytosol] + H+ [peroxisome/glyoxysome] → ADP [cytosol] + ATP [peroxisome/glyoxysome] + H+ [cytosol]
   Genes: ANT1 [YPR128C]

9. CO2 peroxisomal transport
   CO2 [cytosol] ⇌ CO2 [peroxisome/glyoxysome]

10. Carnitine acetylcarnitine carrier  peroxisomal
   O Acetylcarnitine [peroxisome/glyoxysome] + L-Carnitine [cytosol] → O Acetylcarnitine [cytosol] + L-Carnitine [peroxisome/glyoxysome]

11. Carnitine transport into peroxsiome
   L-Carnitine [cytosol] → L-Carnitine [peroxisome/glyoxysome]

12. Cystathione peroxisomal transport
   L-Cystathionine [cytosol] ⇌ L-Cystathionine [peroxisome/glyoxysome]

13. L erythro 4 hydroxyglutamate peroxisomal transport via diffusion
   L erythro 4 Hydroxyglutamate [cytosol] ⇌ L erythro 4 Hydroxyglutamate [peroxisome/glyoxysome]

14. Fatty acid peroxisomal transport
   Decanoate (n-C10:0) [cytosol] → Decanoate (n-C10:0) [peroxisome/glyoxysome]

15. Fatty acid peroxisomal transport
   Dodecanoate (n-C12:0) [cytosol] → Dodecanoate (n-C12:0) [peroxisome/glyoxysome]

16. Fatty acid peroxisomal transport via ABC system
   ATP [peroxisome/glyoxysome] + H2O [peroxisome/glyoxysome] + Tetradecanoyl-CoA (n-C14:0CoA) [cytosol] → ADP [peroxisome/glyoxysome] + H+ [peroxisome/glyoxysome] + Phosphate [peroxisome/glyoxysome] + Tetradecanoyl-CoA (n-C14:0CoA) [peroxisome/glyoxysome]
   Genes: PXA1 [YPL147W] and PXA2 [YKL188C]

17. Fatty acid peroxisomal transport
   Tetradecanoate (n-C14:0) [cytosol] → Tetradecanoate (n-C14:0) [peroxisome/glyoxysome]

18. Fatty acid peroxisomal transport via ABC system
   ATP [peroxisome/glyoxysome] + H2O [peroxisome/glyoxysome] + Tetradecenoyl-CoA (n-C14:1CoA) [cytosol] → ADP [peroxisome/glyoxysome] + H+ [peroxisome/glyoxysome] + Phosphate [peroxisome/glyoxysome] + Tetradecenoyl-CoA (n-C14:1CoA) [peroxisome/glyoxysome]
   Genes: PXA1 [YPL147W] and PXA2 [YKL188C]

19. Fatty acid peroxisomal transport
   Tetradecenoate (n-C14:1) [cytosol] → Tetradecenoate (n-C14:1) [peroxisome/glyoxysome]

20. Fatty acyl CoA peroxisomal transport via ABC system
   ATP [peroxisome/glyoxysome] + H2O [peroxisome/glyoxysome] + Palmitoyl-CoA (n-C16:0CoA) [cytosol] → ADP [peroxisome/glyoxysome] + H+ [peroxisome/glyoxysome] + Phosphate [peroxisome/glyoxysome] + Palmitoyl-CoA (n-C16:0CoA) [peroxisome/glyoxysome]
   Genes: PXA1 [YPL147W] and PXA2 [YKL188C]

21. Fatty acid peroxisomal transport
   Hexadecanoate (n-C16:0) [cytosol] → Hexadecanoate (n-C16:0) [peroxisome/glyoxysome]

22. Fatty acyl CoA peroxisomal transport via ABC system
   ATP [peroxisome/glyoxysome] + H2O [peroxisome/glyoxysome] + Hexadecenoyl-CoA (n-C16:1CoA) [cytosol] → ADP [peroxisome/glyoxysome] + H+ [peroxisome/glyoxysome] + Hexadecenoyl-CoA (n-C16:1CoA) [peroxisome/glyoxysome] + Phosphate [peroxisome/glyoxysome]
   Genes: PXA1 [YPL147W] and PXA2 [YKL188C]

23. Fatty acid peroxisomal transport
   Hexadecenoate (n-C16:1) [cytosol] → Hexadecenoate (n-C16:1) [peroxisome/glyoxysome]

24. Fatty acyl CoA transport via ABC system
   ATP [peroxisome/glyoxysome] + H2O [peroxisome/glyoxysome] + Stearoyl-CoA (n-C18:0CoA) [cytosol] → ADP [peroxisome/glyoxysome] + H+ [peroxisome/glyoxysome] + Phosphate [peroxisome/glyoxysome] + Stearoyl-CoA (n-C18:0CoA) [peroxisome/glyoxysome]
   Genes: PXA1 [YPL147W] and PXA2 [YKL188C]

25. Fatty acyl CoA peroxisomal transport via ABC system
   ATP [peroxisome/glyoxysome] + H2O [peroxisome/glyoxysome] + Octadecenoyl-CoA (n-C18:1CoA) [cytosol] → ADP [peroxisome/glyoxysome] + H+ [peroxisome/glyoxysome] + Octadecenoyl-CoA (n-C18:1CoA) [peroxisome/glyoxysome] + Phosphate [peroxisome/glyoxysome]
   Genes: PXA1 [YPL147W] and PXA2 [YKL188C]

26. Fatty acyl CoA peroxisomal transport via ABC system
   ATP [peroxisome/glyoxysome] + H2O [peroxisome/glyoxysome] + Octadecynoyl CoA n C182CoA [cytosol] → ADP [peroxisome/glyoxysome] + H+ [peroxisome/glyoxysome] + Octadecynoyl CoA n C182CoA [peroxisome/glyoxysome] + Phosphate [peroxisome/glyoxysome]
   Genes: PXA1 [YPL147W] and PXA2 [YKL188C]

27. Fatty acid peroxisomal transport
   Tetracosanoate n C240 [cytosol] → Tetracosanoate n C240 [peroxisome/glyoxysome]
   Genes: FAT1 [YBR041W]

28. Fatty acid peroxisomal transport
   Hexacosanoate n C260 [cytosol] → Hexacosanoate n C260 [peroxisome/glyoxysome]
   Genes: FAT1 [YBR041W]

29. Fatty acid peroxisomal transport
   Octanoate (n-C8:0) [cytosol] → Octanoate (n-C8:0) [peroxisome/glyoxysome]

30. Glyoxylate transport  peroxisomal
   Glyoxylate [cytosol] ⇌ Glyoxylate [peroxisome/glyoxysome]

31. H2O transport  peroxisomal
   H2O [cytosol] ⇌ H2O [peroxisome/glyoxysome]

32. Homocysteine peroxisomal transport via proton symport
   H+ [cytosol] + L-Homocysteine [cytosol] ⇌ H+ [peroxisome/glyoxysome] + L-Homocysteine [peroxisome/glyoxysome]

33. Fatty acid intracellular transport
   Hexacosanoyl CoA n C260CoA [cytosol] ⇌ Hexacosanoyl CoA n C260CoA [peroxisome/glyoxysome]

34. Ammonia peroxisomal transport
   Ammonium [cytosol] ⇌ Ammonium [peroxisome/glyoxysome]

35. NMN peroxisomal transport via proton symport
   H+ [cytosol] + NMN [cytosol] ⇌ H+ [peroxisome/glyoxysome] + NMN [peroxisome/glyoxysome]

36. Phosphate peroxisomal transport via proton symport
   H+ [cytosol] + Phosphate [cytosol] ⇌ H+ [peroxisome/glyoxysome] + Phosphate [peroxisome/glyoxysome]

37. Oxidized thioredoxin peroxisomal transport via diffusion
   Oxidized thioredoxin [cytosol] ⇌ Oxidized thioredoxin [peroxisome/glyoxysome]

38. Reduced thioredoxin peroxisomal transport via diffusion
   Reduced thioredoxin [cytosol] ⇌ Reduced thioredoxin [peroxisome/glyoxysome]

39. Fatty acid intracellular transport
   Tetracosanoyl CoA n C240CoA [cytosol] ⇌ Tetracosanoyl CoA n C240CoA [peroxisome/glyoxysome]

40. Tyrosine peroxisomal transport via proton symport
   H+ [cytosol] + L-Tyrosine [cytosol] ⇌ H+ [peroxisome/glyoxysome] + L-Tyrosine [peroxisome/glyoxysome]

41. Citratemalate antiport into peroxisome
   Citrate [peroxisome/glyoxysome] + L-Malate [cytosol] ⇌ Citrate [cytosol] + L-Malate [peroxisome/glyoxysome]

42. Citrateisocitrate antiport into peroxisome
   Citrate [cytosol] + Isocitrate [peroxisome/glyoxysome] ⇌ Citrate [peroxisome/glyoxysome] + Isocitrate [cytosol]

43. Malateoxaloacetate shuttle
   L-Malate [peroxisome/glyoxysome] + Oxaloacetate [cytosol] ⇌ L-Malate [cytosol] + Oxaloacetate [peroxisome/glyoxysome]